Purine catabolism in Escherichia coli KTE27
Subsystem of AGORA2 Escherichia coli KTE27, a genome-scale metabolic model of Escherichia coli KTE27, version 2.01. It holds 17 reactions and 28 genes.

1. 5aizc decarboxylase (5AIZCDC), EC 4.1.1.21
   5-amino-1-(5-phospho-D-ribosyl)imidazole-4-carboxylate + H+ => 5-amino-1-(5-phospho-D-ribosyl)imidazole + CO2  (cytosol)
   Genes: (WEM_RS21205 and WEM_RS21200) or WEM_RS21205 or WEM_RS21200
   MetaNetX MNXR81638

2. 5-Hydroxyisourate amidohydrolase (5HISAH)
   5-Hydroxyisourate + H2O <=> 5-Hydroxy-2-oxo-4-ureido-2,5-dihydro-1H-imidazole-5-carboxylate + H+  (cytosol)
   Genes: WP_000126545.1 or WEM_RS18595

3. Adenosine Deaminase (ADA), EC 3.5.4.4
   Adenosine + H2O + H+ => Inosine + Ammonium  (cytosol)
   Genes: WP_000567511.1 or WEM_RS12525
   Rhea 24411; KEGG R01560; MetaNetX MNXR95432

4. Purine-Nucleoside Phosphorylase (Inosine) (PUNP5), EC 2.4.2.1, 2.4.2.15
   Inosine + phosphate <=> Hypoxanthine + alpha-D-Ribose 1-phosphate  (cytosol)
   Genes: WEM_RS23790 or WEM_RS08440 or (WP_000283878.1 or WP_000224879.1)
   Rhea 27649; KEGG R01863; MetaNetX MNXR103347

5. Purine-Nucleoside Phosphorylase (Deoxyinosine) (PUNP6), EC 2.4.2.1, 2.4.2.4
   Deoxyinosine + phosphate <=> 2-Deoxy-D-ribose 1-phosphate + Hypoxanthine  (cytosol)
   Genes: WEM_RS23790 or WEM_RS08440 or (WP_000224879.1 or WP_000283878.1)
   Rhea 27753; KEGG R02748; MetaNetX MNXR103348

6. Purine-Nucleoside Phosphorylase (Deoxyadenosine) (PUNP2), EC 2.4.2.1
   2-deoxyadenosine + phosphate <=> 2-Deoxy-D-ribose 1-phosphate + Adenine  (cytosol)
   Genes: WEM_RS23790 or WEM_RS08440 or (WP_000283878.1 or WP_000224879.1)
   Rhea 27745; KEGG R02557; MetaNetX MNXR103344

7. Purine-Nucleoside Phosphorylase (Deoxyguanosine) (PUNP4), EC 2.4.2.1, 2.4.2.4
   Deoxyguanosine + phosphate <=> 2-Deoxy-D-ribose 1-phosphate + Guanine  (cytosol)
   Genes: WEM_RS23790 or WEM_RS08440 or (WP_000224879.1 or WP_000283878.1)
   Rhea 27741; KEGG R01969; MetaNetX MNXR103346

8. Guanine Deaminase (GUAD), EC 3.5.4.3
   Guanine + H2O + H+ => Ammonium + Xanthine  (cytosol)
   Genes: (WP_001296347.1 or WEM_RS05915) or (WEM_RS12525 or WP_000567511.1)
   Rhea 14668; KEGG R01676; MetaNetX MNXR100464

9. Xanthine phosphoribosyltransferase, reversible (XPPTr), EC 2.4.2.22, 2.4.2.8
   Diphosphate + Xanthosine 5-phosphate <=> 5-Phospho-alpha-D-ribose 1-diphosphate + Xanthine  (cytosol)
   Genes: WEM_RS23075 or WEM_RS22430 or WP_001291988.1
   MetaNetX MNXR70076

10. Xanthine:NAD+ Oxidoreductase (r0502), EC 1.17.1.4
   H2O + NAD+ + Xanthine => H+ + NADH + Urate  (cytosol)
   Genes: WEM_RS05990 and WEM_RS05995 and WEM_RS06000
   MetaNetX MNXR5348

11. Purine-Nucleoside Phosphorylase (Guanosine) (PUNP3), EC 2.4.2.1, 2.4.2.15
   Guanosine + phosphate <=> Guanine + alpha-D-Ribose 1-phosphate  (cytosol)
   Genes: WEM_RS23790 or WEM_RS08440 or (WP_000224879.1 or WP_000283878.1)
   Rhea 13236; KEGG R02147; MetaNetX MNXR103345

12. Purine nucleoside:orthophosphate ribosyltransferase (PNSDOPRT)
   Nebularine + phosphate <=> Purine + alpha-D-Ribose 1-phosphate  (cytosol)
   Genes: WP_000224879.1 or WP_000283878.1

13. adenosine hydrolase (ADNUC), EC 3.2.2.8
   Adenosine + H2O => Adenine + D-ribose  (cytosol)
   Genes: WEM_RS23565 or WEM_RS09625
   MetaNetX MNXR68287

14. allantoinase (ALLTN), EC 3.5.2.5
   Allantoin + H2O => allantoate + H+  (cytosol)
   Genes: WEM_RS21255
   MetaNetX MNXR81659

15. 5-Nucleotidase (IMP) (NTD11), EC 3.1.3.5, 3.1.3.99
   H2O + IMP => Inosine + phosphate  (cytosol)
   Genes: WEM_RS21415 or WEM_RS00215 or WEM_RS00210 or WEM_RS00200
   Rhea 27721; KEGG R01126; MetaNetX MNXR102030

16. ureidoglycolate dehydrogenase (URDGLYCD), EC 1.1.1.154
   NAD+ + (-)-Ureidoglycolate => H+ + NADH + Oxalureate  (cytosol)
   Genes: (WP_000703882.1 or WEM_RS21230 or WP_000214536.1) or (WP_000703882.1 or WEM_RS21230 or WP_000214536.1)
   MetaNetX MNXR5296

17. (S)-urdglyc[c]:nad[c]P+ oxidoreductase (URDGLYCR), EC 1.1.1.154
   NADP+ + (-)-Ureidoglycolate <=> H+ + NADPH + Oxalureate  (cytosol)
   Genes: (WP_000703882.1 or WP_000214536.1 or WEM_RS21230) or (WEM_RS21230 or WP_000214536.1 or WP_000703882.1)
   MetaNetX MNXR6856